Putative Transporters in Bacteroides stercoris ATCC 43183
Subsystem of EMBL GEMs Bacteroides stercoris ATCC 43183, a genome-scale metabolic model of Bacteroides stercoris ATCC 43183. It holds 3 reactions and 2 genes.
The model file names no subsystems; reactions are grouped by the subsystem or pathway that their identifiers have in BiGG, VMH, KEGG or MetaCyc, so a group may be only a fragment of its pathway.

1. 4-aminobutyrate/glutamate antiport
   4-Aminobutanoate [cytosol] + L-Glutamate [extracellular space] ⇌ L-Glutamate [cytosol] + 4-Aminobutanoate [extracellular space]
   Genes: gadC

2. 3-hydroxycinnamic acid transport via proton symport, reversible
   3-hydroxycinnamic acid [extracellular space] + H+ [extracellular space] ⇌ 3-hydroxycinnamic acid [cytosol] + H+ [cytosol]
   Genes: BACSTE_RS08240

3. 3-(3-hydroxyphenyl)propionate transport via proton symport, reversible
   3-(3-hydroxy-phenyl)propionate [extracellular space] + H+ [extracellular space] ⇌ 3-(3-hydroxy-phenyl)propionate [cytosol] + H+ [cytosol]
   Genes: BACSTE_RS08240

Genes: gadC, BACSTE_RS08240